EMBL GEMs Coxiella like endosymbiont CRt: Reactions with no subsystem
Organism: Coxiella like endosymbiont CRt
11 reactions and 5 genes.

1. L-alanine dehydrogenase, EC 1.4.1.1
   H+ + NADH + Ammonium + Pyruvate -> L-Alanine + H2O + NAD+  (cytosol)
   Genes: WP_048875265.1

2. Biomass reaction
   0.000215957 10-Formyltetrahydrofolate + 0.497466 L-Alanine + 0.000215957 S-Adenosyl-L-methionine + 0.286451 L-Arginine + 0.233442 L-Asparagine + 0.233442 L-Aspartate + 52.4155 ATP + 0.00504062 Calcium + 0.00504062 Chloride + 0.000557809 CoA + 9.68419e-05 Co2+ + 0.129292 CTP + 0.000686609 Cu2+ + 0.0886878 L-Cysteine + 0.0253397 DATP + 0.0261638 DCTP + 0.0261638 DGTP + 0.0253397 DTTP + 0.000215957 FAD + 0.00650293 Fe2+ + 0.00756142 Fe3+ + 0.254849 L-Glutamine + 0.254849 L-Glutamate + 0.59329 Glycine + 0.208303 GTP + 47.0666 H2O + 0.0917461 L-Histidine + 0.281354 L-Isoleucine + 0.189029 Potassium + 0.436303 L-Leucine + 0.332324 L-Lysine + 0.148832 L-Methionine + 0.00840103 Magnesium + 0.000215957 5,10-Methylenetetrahydrofolate + 0.000669178 Mn2+ + 9.68419e-05 Menaquinol 8 + 0.00177318 NAD+ + 0.000432883 NADP+ + 0.179414 L-Phenylalanine + 0.214074 L-Proline + 0.000215957 Pyridoxal 5'-phosphate + 0.000215957 Riboflavin + 0.208977 L-Serine + 0.004201 Sulfate + 0.000215957 5,6,7,8-Tetrahydrofolate + 0.000215957 Thiamine diphosphate + 0.245675 L-Threonine + 0.0550478 L-Tryptophan + 0.133541 L-Tyrosine + 0.0968419 Undecaprenyl-diphospho-N-acetylmuramoyl-(N-acetylglucosamine)-L-ala-D-glu-meso-2,6-diaminopimeloyl-D-ala-D-ala + 0.139553 UTP + 0.409798 L-Valine + 0.000330231 Zinc -> 52.2462 ADP + 52.2462 H+ + 52.242 Phosphate + 0.749462 Diphosphate  (cytosol)

3. Glutaredoxin reductase, EC 1.8.4.2
   Glutaredoxin (oxidized) + 2 Reduced glutathione -> Glutaredoxin (reduced) + Oxidized glutathione  (cytosol)
   Genes: WP_048874944.1 or WP_048875194.1

4. 3 hydroxyacyl CoA dehydrogenase  acetoacetyl CoA
   Acetoacetyl-CoA + H+ + NADH <-> NAD+ + S 3 Hydroxybutyryl CoA  (cytosol)

5. 3 hydroxyacyl CoA dehydratase  3 hydroxybutanoyl CoA
   S 3 Hydroxybutyryl CoA <-> Crotonoyl-CoA + H2O  (cytosol)

6. Hydroxymethylglutaryl CoA synthase (ir), EC 2.3.3.10
   Acetoacetyl-CoA + Acetyl-CoA + H2O -> CoA + H+ + Hydroxymethylglutaryl CoA  (cytosol)

7. Hydroxymethylglutaryl CoA reductase (ir), EC 1.1.1.34
   2 H+ + 2 NADPH + Hydroxymethylglutaryl CoA -> CoA + 2 NADP+ + R Mevalonate  (cytosol)
   Genes: WP_048875768.1

8. IMP cyclohydrolase, EC 3.5.4.10
   5-Formamido-1-(5-phospho-D-ribosyl)imidazole-4-carboxamide -> H2O + IMP  (cytosol)

9. Nicotinate phosphoribosyltransferase
   Nicotinate D-ribonucleotide + Diphosphate <-> H+ + Nicotinate + 5-Phospho-alpha-D-ribose 1-diphosphate  (cytosol)
   Genes: WP_048875288.1

10. Phosphoglycerate kinase
   3-Phospho-D-glyceroyl phosphate + ADP <-> 3-Phospho-D-glycerate + ATP  (cytosol)

11. Phosphoglycerate mutase, EC 5.4.2.12
   3-Phospho-D-glycerate <-> D-Glycerate 2-phosphate  (cytosol)